Reactions with no subsystem in an organism or community that the file does not name (part 1 of 119)
Subsystem of pcSecKmarx_NG (edkerk/pcSecYeastSpecies), a genome-scale metabolic model of an organism or community that the file does not name. It holds 17609 reactions and 738 genes.

1. Acetaldehyde:NAD+ oxidoreductase (r_0008_1)
   acetaldehyde + H2O + NAD → 2 H+ + acetate + NADH  (mitochondrion)
   Genes: KLMA_20673

2. Acetaldehyde:NAD+ oxidoreductase (r_0008_2)
   acetaldehyde + H2O + NAD → 2 H+ + acetate + NADH  (mitochondrion)
   Genes: KLMA_50012

3. Acetaldehyde:NAD+ oxidoreductase (r_0008_3)
   acetaldehyde + H2O + NAD → 2 H+ + acetate + NADH  (mitochondrion)
   Genes: KLMA_40404

4. Acetaldehyde:NAD+ oxidoreductase (r_0008_4)
   acetaldehyde + H2O + NAD → 2 H+ + acetate + NADH  (mitochondrion)
   Genes: KLMA_10742

5. Acetaldehyde:NAD+ oxidoreductase (r_0008_5)
   acetaldehyde + H2O + NAD → 2 H+ + acetate + NADH  (mitochondrion)
   Genes: KLMA_20672

6. Ethanol:NADP+ oxidoreductase (r_0012_1)
   H+ + acetaldehyde + NADPH → NADP(+) + ethanol  (mitochondrion)
   Genes: KLMA_40102

7. Acetaldehyde:NADP+ oxidoreductase (r_0010_1)
   acetaldehyde + H2O + NADP(+) → 2 H+ + acetate + NADPH  (mitochondrion)
   Genes: KLMA_20673

8. Acetaldehyde:NADP+ oxidoreductase (r_0010_2)
   acetaldehyde + H2O + NADP(+) → 2 H+ + acetate + NADPH  (mitochondrion)
   Genes: KLMA_50012

9. Acetaldehyde:NADP+ oxidoreductase (r_0010_3)
   acetaldehyde + H2O + NADP(+) → 2 H+ + acetate + NADPH  (mitochondrion)
   Genes: KLMA_40404

10. Acetaldehyde:NADP+ oxidoreductase (r_0010_4)
   acetaldehyde + H2O + NADP(+) → 2 H+ + acetate + NADPH  (mitochondrion)
   Genes: KLMA_10742

11. Acetaldehyde:NADP+ oxidoreductase (r_0010_5)
   acetaldehyde + H2O + NADP(+) → 2 H+ + acetate + NADPH  (mitochondrion)
   Genes: KLMA_20672

12. Isocitrate:NADP+ oxidoreductase (r_0050_1)
   2 H+ + NADP(+) + isocitrate → NADPH + oxalosuccinate  (mitochondrion)
   Genes: KLMA_40470

13. oxalosuccinate carboxy-lyase (2-oxoglutarate-forming) (r_0036_1)
   oxalosuccinate → carbon dioxide + 2 H+ + 2-oxoglutarate  (mitochondrion)
   Genes: KLMA_40470

14. 2-oxoglutarate[m]+TDP[m]=>3-carboxy-1-hydroxypropyl-ThPP[m]+carbon dioxide[m] (r_0044)
   TDP + 2-oxoglutarate → carbon dioxide + H+ + 3-carboxy-1-hydroxypropyl-ThPP  (mitochondrion)
   Genes: KLMA_60541

15. 3-carboxy-1-hydroxypropyl-ThPP[m]+enzyme N6-(lipoyl)lysine[m]=>[dihydrolipoyllysine-residue succinyltransferase] S-succinyldihydrolipoyllysine[m]+TDP[m] (r_0055)
   3 H+ + enzyme N6-(lipoyl)lysine + 3-carboxy-1-hydroxypropyl-ThPP → TDP + [dihydrolipoyllysine-residue succinyltransferase] S-succinyldihydrolipoyllysine  (mitochondrion)
   Genes: KLMA_60541

16. pyruvate:thiamin diphosphate acetaldehydetransferase (decarboxylating) (r_0002)
   pyruvate + TDP → 2-(alpha-hydroxyethyl)thiamine diphosphate + carbon dioxide + H+  (mitochondrion)
   Genes: KLMA_20278 and KLMA_20172

17. 2-(alpha-hydroxyethyl)thiamine diphosphate[m]+enzyme N6-(lipoyl)lysine[m]=>[dihydrolipoyllysine-residue acetyltransferase] S-acetyldihydrolipoyllysine[m]+TDP[m] (r_0031)
   2-(alpha-hydroxyethyl)thiamine diphosphate + 2 H+ + enzyme N6-(lipoyl)lysine → TDP + [dihydrolipoyllysine-residue acetyltransferase] S-acetyldihydrolipoyllysine  (mitochondrion)
   Genes: KLMA_20278 and KLMA_20172

18. (S)-2-Acetolactate pyruvate-lyase (carboxylating) (r_0693_1_fwd)
   TDP + (S)-2-acetolactate → 2-(alpha-hydroxyethyl)thiamine diphosphate + 2 H+ + pyruvate  (mitochondrion)
   Genes: KLMA_30105

19. (2S,3R)-3-hydroxybutane-1,2,3-tricarboxylate pyruvate-lyase (succinate-forming) (r_0136_1_rvs)
   pyruvate + succinate → (2S,3R)-3-hydroxybutane-1,2,3-tricarboxylic acid  (mitochondrion)
   Genes: KLMA_70179

20. (2S,3R)-3-hydroxybutane-1,2,3-tricarboxylate pyruvate-lyase (succinate-forming) (r_0136_1_fwd)
   (2S,3R)-3-hydroxybutane-1,2,3-tricarboxylic acid → pyruvate + succinate  (mitochondrion)
   Genes: KLMA_70179

21. (2S,3R)-3-hydroxybutane-1,2,3-tricarboxylate pyruvate-lyase (succinate-forming) (r_0136_2_rvs)
   pyruvate + succinate → (2S,3R)-3-hydroxybutane-1,2,3-tricarboxylic acid  (mitochondrion)
   Genes: KLMA_70429

22. (2S,3R)-3-hydroxybutane-1,2,3-tricarboxylate pyruvate-lyase (succinate-forming) (r_0136_2_fwd)
   (2S,3R)-3-hydroxybutane-1,2,3-tricarboxylic acid → pyruvate + succinate  (mitochondrion)
   Genes: KLMA_70429

23. 2-Acetolactate pyruvate-lyase (carboxylating) (r_0144_1)
   2-(alpha-hydroxyethyl)thiamine diphosphate + 2 H+ + pyruvate → TDP + 2-acetyllactic acid  (mitochondrion)
   Genes: KLMA_30105

24. (S)-2-Acetolactate pyruvate-lyase (carboxylating) (r_0693_2_fwd)
   TDP + (S)-2-acetolactate → 2-(alpha-hydroxyethyl)thiamine diphosphate + 2 H+ + pyruvate  (mitochondrion)
   Genes: KLMA_30148

25. 2-Acetolactate pyruvate-lyase (carboxylating) (r_0144_2)
   2-(alpha-hydroxyethyl)thiamine diphosphate + 2 H+ + pyruvate → TDP + 2-acetyllactic acid  (mitochondrion)
   Genes: KLMA_30148

26. pyruvate:pyruvate acetaldehydetransferase (decarboxylating); (r_0145)
   H+ + 2 pyruvate → carbon dioxide + (S)-2-acetolactate  (mitochondrion)
   Genes: KLMA_30148 and KLMA_30105

27. (S)-2-Acetolactate methylmutase (r_0711_fwd)
   (S)-2-acetolactate → 3-hydroxy-3-methyl-2-oxobutanoic acid  (mitochondrion)
   Genes: KLMA_30631

28. (R)-2,3-Dihydroxy-3-methylbutanoate:NADP+ oxidoreductase (isomerizing) (r_0706_rvs)
   H+ + NADPH + 3-hydroxy-3-methyl-2-oxobutanoic acid → NADP(+) + (R)-2,3-dihydroxy-3-methylbutanoate  (mitochondrion)
   Genes: KLMA_30631

29. (R)-2,3-Dihydroxy-3-methylbutanoate:NADP+ oxidoreductase (isomerizing) (r_0706_fwd)
   NADP(+) + (R)-2,3-dihydroxy-3-methylbutanoate → H+ + NADPH + 3-hydroxy-3-methyl-2-oxobutanoic acid  (mitochondrion)
   Genes: KLMA_30631

30. (S)-2-Acetolactate methylmutase (r_0711_rvs)
   3-hydroxy-3-methyl-2-oxobutanoic acid → (S)-2-acetolactate  (mitochondrion)
   Genes: KLMA_30631

31. (R)-2,3-Dihydroxy-3-methylbutanoate hydro-lyase (r_0707)
   (R)-2,3-dihydroxy-3-methylbutanoate → H2O + 3-methyl-2-oxobutanoate  (mitochondrion)
   Genes: KLMA_40259

32. L-Valine:2-oxoglutarate aminotransferase (r_0681_rvs)
   L-glutamate + 3-methyl-2-oxobutanoate → 2-oxoglutarate + L-valine  (mitochondrion)
   Genes: KLMA_10514

33. L-Alanine:2-oxoglutarate aminotransferase (r_0584_fwd)
   2-oxoglutarate + L-alanine → pyruvate + L-glutamate  (mitochondrion)
   Genes: KLMA_40139

34. L-Alanine:2-oxoglutarate aminotransferase (r_0584_rvs)
   pyruvate + L-glutamate → 2-oxoglutarate + L-alanine  (mitochondrion)
   Genes: KLMA_40139

35. L-Aspartate:2-oxoglutarate aminotransferase (r_0592_1_fwd)
   2-oxoglutarate + L-aspartate → oxaloacetate + L-glutamate  (mitochondrion)
   Genes: KLMA_20153

36. L-Aspartate:2-oxoglutarate aminotransferase (r_0592_1_rvs)
   oxaloacetate + L-glutamate → 2-oxoglutarate + L-aspartate  (mitochondrion)
   Genes: KLMA_20153

37. L-Aspartate:2-oxoglutarate aminotransferase (r_0592_2_fwd)
   2-oxoglutarate + L-aspartate → oxaloacetate + L-glutamate  (mitochondrion)
   Genes: KLMA_40083

38. L-Aspartate:2-oxoglutarate aminotransferase (r_0592_2_rvs)
   oxaloacetate + L-glutamate → 2-oxoglutarate + L-aspartate  (mitochondrion)
   Genes: KLMA_40083

39. L-Leucine:2-oxoglutarate aminotransferase (r_0679_fwd)
   2-oxoglutarate + L-leucine → L-glutamate + 4-methyl-2-oxopentanoate  (mitochondrion)
   Genes: KLMA_10514

40. L-Leucine:2-oxoglutarate aminotransferase (r_0679_rvs)
   L-glutamate + 4-methyl-2-oxopentanoate → 2-oxoglutarate + L-leucine  (mitochondrion)
   Genes: KLMA_10514

41. L-Valine:2-oxoglutarate aminotransferase (r_0681_fwd)
   2-oxoglutarate + L-valine → L-glutamate + 3-methyl-2-oxobutanoate  (mitochondrion)
   Genes: KLMA_10514

42. acetyl-CoA:3-methyl-2-oxobutanoate C-acetyltransferase (thioester-hydrolysing, carboxymethyl-forming); (r_0699_1)
   H2O + acetyl-CoA + 3-methyl-2-oxobutanoate → H+ + coenzyme A + 2-isopropylmalate  (mitochondrion)
   Genes: KLMA_50402

43. 2-Isopropylmalate hydro-lyase (r_0703_fwd)
   2-isopropylmalate → H2O + 2-isopropylmaleic acid  (mitochondrion)
   Genes: KLMA_50154

44. 2-Isopropylmalate hydro-lyase (r_0703_rvs)
   H2O + 2-isopropylmaleic acid → 2-isopropylmalate  (mitochondrion)
   Genes: KLMA_50154

45. 3-Isopropylmalate hydro-lyase (r_0704_rvs)
   H2O + 2-isopropylmaleic acid → (2R,3S)-3-isopropylmalate  (mitochondrion)
   Genes: KLMA_50154

46. 3-Isopropylmalate hydro-lyase (r_0704_fwd)
   (2R,3S)-3-isopropylmalate → H2O + 2-isopropylmaleic acid  (mitochondrion)
   Genes: KLMA_50154

47. 3-Isopropylmalate:NAD+ oxidoreductase (r_0705_fwd)
   NAD + (2R,3S)-3-isopropylmalate → H+ + NADH + (2S)-2-isopropyl-3-oxosuccinate  (mitochondrion)
   Genes: KLMA_20483

48. (2S)-2-isopropyl-3-oxosuccinate[m]=>4-methyl-2-oxopentanoate[m]+carbon dioxide[m] (r_0700)
   H+ + (2S)-2-isopropyl-3-oxosuccinate → carbon dioxide + 4-methyl-2-oxopentanoate  (mitochondrion)
   Genes: KLMA_20483

49. 3-Isopropylmalate:NAD+ oxidoreductase (r_0705_rvs)
   H+ + NADH + (2S)-2-isopropyl-3-oxosuccinate → NAD + (2R,3S)-3-isopropylmalate  (mitochondrion)
   Genes: KLMA_20483

50. acetyl-CoA:3-methyl-2-oxobutanoate C-acetyltransferase (thioester-hydrolysing, carboxymethyl-forming); (r_0699_2)
   H2O + acetyl-CoA + 3-methyl-2-oxobutanoate → H+ + coenzyme A + 2-isopropylmalate  (mitochondrion)
   Genes: KLMA_60226

51. 5,10-Methylenetetrahydrofolate:3-methyl-2-oxobutanoate hydroxymethyltransferase (r_0972)
   2 H+ + H2O + 5,10-methylenetetrahydrofolate + 3-methyl-2-oxobutanoate → THF + 2-dehydropantoate  (mitochondrion)
   Genes: KLMA_10804

52. glycine synthase; (r_0170_1)
   NAD + L-glycine + THF → carbon dioxide + 2 H+ + NADH + 5,10-methylenetetrahydrofolate + ammonium  (mitochondrion)
   Genes: KLMA_50231

53. 5,10-Methylenetetrahydrofolate:glycine hydroxymethyltransferase (r_0617_1_fwd)
   2 H+ + H2O + 5,10-methylenetetrahydrofolate + L-glycine → THF + L-serine  (mitochondrion)
   Genes: KLMA_50050

54. 5,10-Methylenetetrahydrofolate:glycine hydroxymethyltransferase (r_0617_1_rvs)
   THF + L-serine → 2 H+ + H2O + 5,10-methylenetetrahydrofolate + L-glycine  (mitochondrion)
   Genes: KLMA_50050

55. 5,10-Methylenetetrahydrofolate:glycine hydroxymethyltransferase (r_0617_2_fwd)
   2 H+ + H2O + 5,10-methylenetetrahydrofolate + L-glycine → THF + L-serine  (mitochondrion)
   Genes: KLMA_20305

56. 5,10-Methylenetetrahydrofolate:glycine hydroxymethyltransferase (r_0617_2_rvs)
   THF + L-serine → 2 H+ + H2O + 5,10-methylenetetrahydrofolate + L-glycine  (mitochondrion)
   Genes: KLMA_20305

57. 5,10-methylenetetrahydrofolate:NADP+ oxidoreductase (r_1012_1_fwd)
   NADP(+) + 5,10-methylenetetrahydrofolate → NADPH + 5,10-methenyl-THF  (mitochondrion)
   Genes: KLMA_60087

58. 5,10-methylenetetrahydrofolate:NADP+ oxidoreductase (r_1012_1_rvs)
   NADPH + 5,10-methenyl-THF → NADP(+) + 5,10-methylenetetrahydrofolate  (mitochondrion)
   Genes: KLMA_60087

59. 5,10-methylenetetrahydrofolate:NADP+ oxidoreductase (r_1012_2_fwd)
   NADP(+) + 5,10-methylenetetrahydrofolate → NADPH + 5,10-methenyl-THF  (mitochondrion)
   Genes: KLMA_70359

60. 5,10-methylenetetrahydrofolate:NADP+ oxidoreductase (r_1012_2_rvs)
   NADPH + 5,10-methenyl-THF → NADP(+) + 5,10-methylenetetrahydrofolate  (mitochondrion)
   Genes: KLMA_70359

61. Isocitrate:NADP+ oxidoreductase (r_0050_2)
   2 H+ + NADP(+) + isocitrate → NADPH + oxalosuccinate  (mitochondrion)
   Genes: KLMA_30149

62. oxalosuccinate carboxy-lyase (2-oxoglutarate-forming) (r_0036_2)
   oxalosuccinate → carbon dioxide + 2 H+ + 2-oxoglutarate  (mitochondrion)
   Genes: KLMA_30149

63. L-Isoleucine:2-oxoglutarate aminotransferase (r_0683_fwd)
   2-oxoglutarate + L-isoleucine → L-glutamate + (S)-3-methyl-2-oxopentanoate  (mitochondrion)
   Genes: KLMA_10514

64. L-Isoleucine:2-oxoglutarate aminotransferase (r_0683_rvs)
   L-glutamate + (S)-3-methyl-2-oxopentanoate → 2-oxoglutarate + L-isoleucine  (mitochondrion)
   Genes: KLMA_10514

65. acetyl-CoA:2-oxoglutarate C-acetyltransferase (thioester-hydrolysing, carboxymethyl forming) (r_0715_1)
   H2O + acetyl-CoA + 2-oxoglutarate → H+ + coenzyme A + homocitrate  (mitochondrion)
   Genes: KLMA_10771

66. 2-Hydroxybutane-1,2,4-tricarboxylate hydro-lyase (r_0720_fwd)
   homocitrate → H2O + but-1-ene-1,2,4-tricarboxylic acid  (mitochondrion)
   Genes: KLMA_30527

67. 2-Hydroxybutane-1,2,4-tricarboxylate hydro-lyase (r_0720_rvs)
   H2O + but-1-ene-1,2,4-tricarboxylic acid → homocitrate  (mitochondrion)
   Genes: KLMA_30527

68. Homoisocitrate hydro-lyase (r_0721_rvs)
   H2O + but-1-ene-1,2,4-tricarboxylic acid → homoisocitrate  (mitochondrion)
   Genes: KLMA_30527

69. (1R,2S)-1-hydroxybutane-1,2,4-tricarboxylate:NAD+ oxidoreductase (decarboxylating) (r_0713)
   NAD + homoisocitrate → carbon dioxide + NADH + 2-oxoadipic acid  (mitochondrion)
   Genes: KLMA_80130

70. 2-Oxoadipate:lipoamde 2-oxidoreductase(decarboxylating and acceptor-succinylating) (r_0724)
   2 H+ + enzyme N6-(lipoyl)lysine + 2-oxoadipic acid → carbon dioxide + [dihydrolipoyllysine-residue succinyltransferase] S-glutaryldihydrolipoyllysine  (mitochondrion)
   Genes: KLMA_60541

71. Glutaryl-CoA:dihydrolipoamide S-succinyltransferase (r_0725_rvs)
   coenzyme A + [dihydrolipoyllysine-residue succinyltransferase] S-glutaryldihydrolipoyllysine → enzyme N6-(dihydrolipoyl)lysine + glutaryl-CoA  (mitochondrion)
   Genes: KLMA_50493

72. Glutaryl-CoA:dihydrolipoamide S-succinyltransferase (r_0725_fwd)
   enzyme N6-(dihydrolipoyl)lysine + glutaryl-CoA → coenzyme A + [dihydrolipoyllysine-residue succinyltransferase] S-glutaryldihydrolipoyllysine  (mitochondrion)
   Genes: KLMA_50493

73. acetyl-CoA:enzyme N6-(dihydrolipoyl)lysine S-acetyltransferase (r_0028_fwd)
   acetyl-CoA + enzyme N6-(dihydrolipoyl)lysine → [dihydrolipoyllysine-residue acetyltransferase] S-acetyldihydrolipoyllysine + coenzyme A  (mitochondrion)
   Genes: KLMA_60529

74. acetyl-CoA:enzyme N6-(dihydrolipoyl)lysine S-acetyltransferase (r_0028_rvs)
   [dihydrolipoyllysine-residue acetyltransferase] S-acetyldihydrolipoyllysine + coenzyme A → acetyl-CoA + enzyme N6-(dihydrolipoyl)lysine  (mitochondrion)
   Genes: KLMA_60529

75. acetyl-CoA:oxaloacetate C-acetyltransferase (thioester-hydrolysing) (r_0041_1)
   H2O + acetyl-CoA + oxaloacetate → H+ + coenzyme A + citrate  (mitochondrion)
   Genes: KLMA_20105

76. citrate hydro-lyase (cis-aconitate-forming) (r_0048_1_fwd)
   citrate → H2O + cis-aconitate  (mitochondrion)
   Genes: KLMA_10153

77. citrate hydro-lyase (cis-aconitate-forming) (r_0048_1_rvs)
   H2O + cis-aconitate → citrate  (mitochondrion)
   Genes: KLMA_10153

78. citrate hydro-lyase (cis-aconitate-forming) (r_0048_2_fwd)
   citrate → H2O + cis-aconitate  (mitochondrion)
   Genes: KLMA_30312

79. citrate hydro-lyase (cis-aconitate-forming) (r_0048_2_rvs)
   H2O + cis-aconitate → citrate  (mitochondrion)
   Genes: KLMA_30312

80. isocitrate hydro-lyase (cis-aconitate-forming) (r_0051_1_rvs)
   H2O + cis-aconitate → isocitrate  (mitochondrion)
   Genes: KLMA_10153

81. Isocitrate:NAD+ oxidoreductase (decarboxylating) (r_0045_1)
   NAD + isocitrate → carbon dioxide + NADH + 2-oxoglutarate  (mitochondrion)
   Genes: KLMA_80139

82. acetyl-CoA:2-oxoglutarate C-acetyltransferase (thioester-hydrolysing, carboxymethyl forming) (r_0715_2)
   H2O + acetyl-CoA + 2-oxoglutarate → H+ + coenzyme A + homocitrate  (mitochondrion)
   Genes: KLMA_60493

83. L-erythro-4-hydroxyglutamate:2-oxoglutarate aminotransferase (r_0760_1)
   2-oxoglutarate + erythro-4-hydroxy-L-glutamic acid → H+ + L-glutamate + D-4-hydroxy-2-oxoglutarate  (mitochondrion)
   Genes: KLMA_20153

84. L-Glutamate 5-semialdehyde:NAD+ oxidoreductase (r_0734_fwd)
   2 H+ + NADH + L-glutamate → H2O + NAD + L-glutamic 5-semialdehyde  (mitochondrion)
   Genes: KLMA_30424

85. L-Glutamate 5-semialdehyde:NAD+ oxidoreductase (r_0734_rvs)
   H2O + NAD + L-glutamic 5-semialdehyde → 2 H+ + NADH + L-glutamate  (mitochondrion)
   Genes: KLMA_30424

86. acetyl-CoA:L-glutamate N-acetyltransferase (r_0738_1)
   acetyl-CoA + L-glutamate → H+ + coenzyme A + N-acetyl-L-glutamate  (mitochondrion)
   Genes: KLMA_20817

87. ATP:N-acetyl-L-glutamate 5-phosphotransferase (r_0751)
   ATP + N-acetyl-L-glutamate → ADP + N-acetyl-L-gamma-glutamyl phosphate  (mitochondrion)
   Genes: KLMA_70175

88. N-Acetyl-L-glutamate-5-semialdehyde:NADP+ 5-oxidoreductase (phosphrylating) (r_0756)
   H+ + NADPH + N-acetyl-L-gamma-glutamyl phosphate → NADP(+) + phosphate + 2-acetamido-5-oxopentanoate  (mitochondrion)
   Genes: KLMA_70175

89. N2-Acetyl-L-ornithine:2-oxoglutarate aminotransferase (r_0749)
   L-glutamate + 2-acetamido-5-oxopentanoate → 2-oxoglutarate + N(2)-acetyl-L-ornithine  (mitochondrion)
   Genes: KLMA_80395

90. L-erythro-4-hydroxyglutamate:2-oxoglutarate aminotransferase (r_0760_2)
   2-oxoglutarate + erythro-4-hydroxy-L-glutamic acid → H+ + L-glutamate + D-4-hydroxy-2-oxoglutarate  (mitochondrion)
   Genes: KLMA_40083

91. acetyl-CoA:L-glutamate N-acetyltransferase (r_0738_2)
   acetyl-CoA + L-glutamate → H+ + coenzyme A + N-acetyl-L-glutamate  (mitochondrion)
   Genes: KLMA_60181

92. N2-Acetyl-L-ornithine:L-glutamate N-acetyltransferase (r_0748)
   L-glutamate + N(2)-acetyl-L-ornithine → H+ + N-acetyl-L-glutamate + L-ornithine  (mitochondrion)
   Genes: KLMA_60181

93. L-Kynurenine:2-oxoglutarate aminotransferase (r_0809_rvs)
   L-glutamate + 4-(2-aminophenyl)-2,4-dioxobutanoate → H+ + 2-oxoglutarate + L-kynurenine  (mitochondrion)
   Genes: KLMA_50067

94. 3-Hydroxy-L-kynurenine:2-oxoglutarate aminotransferase (r_0806)
   2-oxoglutarate + 3-hydroxy-L-kynurenine → L-glutamate + 4-(2-amino-3-hydroxyphenyl)-2,4-dioxobutanoate  (mitochondrion)
   Genes: KLMA_50067

95. L-glutamate:tRNA(Glu) ligase (AMP-forming) (r_1037_1)
   ATP + L-glutamate + tRNA(Glu), mitochondrial → diphosphate + AMP + Glu-tRNA(Glu)  (mitochondrion)
   Genes: KLMA_30709

96. L-glutamate:tRNA(Glu) ligase (AMP-forming) (r_1037_2)
   ATP + L-glutamate + tRNA(Glu), mitochondrial → diphosphate + AMP + Glu-tRNA(Glu)  (mitochondrion)
   Genes: KLMA_20351

97. L-Kynurenine:2-oxoglutarate aminotransferase (r_0809_fwd)
   H+ + 2-oxoglutarate + L-kynurenine → L-glutamate + 4-(2-aminophenyl)-2,4-dioxobutanoate  (mitochondrion)
   Genes: KLMA_50067

98. (S)-Lactaldehyde:NADP+ oxidoreductase (r_0133_1_fwd)
   NADP(+) + (S)-lactaldehyde → H+ + NADPH + methylglyoxal  (mitochondrion)
   Genes: KLMA_30018

99. (R)-Lactaldehyde:NAD+ oxidoreductase (r_0131_rvs)
   H+ + NADH + methylglyoxal → NAD + (R)-lactaldehyde  (mitochondrion)
   Genes: KLMA_10097

100. (R)-Lactaldehyde:NAD+ oxidoreductase (r_0131_fwd)
   NAD + (R)-lactaldehyde → H+ + NADH + methylglyoxal  (mitochondrion)
   Genes: KLMA_10097

101. (R)-S-Lactoylglutathione methylglyoxal-lyase (isomerizing) (r_0132_rvs)
   glutathione + methylglyoxal → (R)-S-lactoylglutathione  (mitochondrion)
   Genes: KLMA_60462

102. (R)-S-Lactoylglutathione hydrolase (r_0130_fwd)
   H2O + (R)-S-lactoylglutathione → H+ + (R)-lactate + glutathione  (mitochondrion)
   Genes: KLMA_30243

103. (R)-Lactate:ferricytochrome-c 2-oxidoreductase (r_0123_1)
   2 ferricytochrome c + (R)-lactate → 2 H+ + pyruvate + 2 ferrocytochrome c  (mitochondrion)
   Genes: KLMA_10649

104. ferrocytochrome-c:hydrogen-peroxide oxidoreductase (r_1177_fwd)
   2 H+ + 2 ferrocytochrome c + hydrogen peroxide → 2 H2O + 2 ferricytochrome c  (mitochondrion)
   Genes: KLMA_50260

105. (S)-Lactate:ferricytochrome-c 2-oxidoreductase (r_0122_1)
   (S)-lactate + 2 ferricytochrome c → 2 H+ + pyruvate + 2 ferrocytochrome c  (mitochondrion)
   Genes: KLMA_10621

106. pyruvate:2-oxobutanoate acetaldehydetransferase (decarboxylating) (r_0692)
   H+ + pyruvate + 2-oxobutanoate → carbon dioxide + (S)-2-acetyl-2-hydroxybutanoate  (mitochondrion)
   Genes: KLMA_30148 and KLMA_30105

107. (S)-2-Aceto-2-hydroxybutanoate:NADP+ oxidoreductase (isomerizing) (r_0709_fwd)
   (S)-2-acetyl-2-hydroxybutanoate → (R)-3-hydroxy-3-methyl-2-oxopentanoate  (mitochondrion)
   Genes: KLMA_30631

108. (R)-2,3-Dihydroxy-3-methylpentanoate:NADP+ oxidoreductase (isomerizing) (r_0708_rvs)
   H+ + NADPH + (R)-3-hydroxy-3-methyl-2-oxopentanoate → NADP(+) + (2R,3R)-2,3-dihydroxy-3-methylpentanoate  (mitochondrion)
   Genes: KLMA_30631

109. (R)-2,3-Dihydroxy-3-methylpentanoate:NADP+ oxidoreductase (isomerizing) (r_0708_fwd)
   NADP(+) + (2R,3R)-2,3-dihydroxy-3-methylpentanoate → H+ + NADPH + (R)-3-hydroxy-3-methyl-2-oxopentanoate  (mitochondrion)
   Genes: KLMA_30631

110. (S)-2-Aceto-2-hydroxybutanoate:NADP+ oxidoreductase (isomerizing) (r_0709_rvs)
   (R)-3-hydroxy-3-methyl-2-oxopentanoate → (S)-2-acetyl-2-hydroxybutanoate  (mitochondrion)
   Genes: KLMA_30631

111. (R)-2,3-Dihydroxy-3-methylpentanoate hydro-lyase (r_0710)
   (2R,3R)-2,3-dihydroxy-3-methylpentanoate → H2O + (S)-3-methyl-2-oxopentanoate  (mitochondrion)
   Genes: KLMA_40259

112. (S)-Lactaldehyde:NADP+ oxidoreductase (r_0133_2_fwd)
   NADP(+) + (S)-lactaldehyde → H+ + NADPH + methylglyoxal  (mitochondrion)
   Genes: KLMA_60481

113. (S)-Lactaldehyde:NADP+ oxidoreductase (r_0133_1_rvs)
   H+ + NADPH + methylglyoxal → NADP(+) + (S)-lactaldehyde  (mitochondrion)
   Genes: KLMA_30018

114. Butyryl-[acyl-carrier protein]:malonyl-CoA C-acyltransferase(decarboxylating, oxoacyl- and enoyl-reducing and thioester-hydrolysing) (r_0209_fwd)
   NADP(+) + butyryl-[acp] → H+ + NADPH + but-2-enoyl-[acp]  (mitochondrion)
   Genes: KLMA_60271

115. (3R)-3-Hydroxybutanoyl-[acyl-carrier-protein] hydro-lyase (r_0205_rvs)
   H2O + but-2-enoyl-[acp] → (3R)-3-hydroxybutanoyl-[acp]  (mitochondrion)
   Genes: KLMA_40526

116. (3R)-3-Hydroxybutanoyl-[acyl-carrier-protein] hydro-lyase (r_0205_fwd)
   (3R)-3-hydroxybutanoyl-[acp] → H2O + but-2-enoyl-[acp]  (mitochondrion)
   Genes: KLMA_40526

117. Butyryl-[acyl-carrier protein]:malonyl-CoA C-acyltransferase(decarboxylating, oxoacyl- and enoyl-reducing) (r_0207_1_rvs)
   H+ + NADH + but-2-enoyl-[acp] → NAD + butyryl-[acp]  (mitochondrion)
   Genes: KLMA_40526

118. Butyryl-[acyl-carrier protein]:malonyl-CoA C-acyltransferase(decarboxylating, oxoacyl- and enoyl-reducing) (r_0207_1_fwd)
   NAD + butyryl-[acp] → H+ + NADH + but-2-enoyl-[acp]  (mitochondrion)
   Genes: KLMA_40526

119. Butyryl-[acyl-carrier protein]:malonyl-CoA C-acyltransferase(decarboxylating, oxoacyl- and enoyl-reducing) (r_0207_2_rvs)
   H+ + NADH + but-2-enoyl-[acp] → NAD + butyryl-[acp]  (mitochondrion)
   Genes: KLMA_70219

120. Butyryl-[acyl-carrier protein]:malonyl-CoA C-acyltransferase(decarboxylating, oxoacyl- and enoyl-reducing) (r_0207_2_fwd)
   NAD + butyryl-[acp] → H+ + NADH + but-2-enoyl-[acp]  (mitochondrion)
   Genes: KLMA_70219

121. Butyryl-[acyl-carrier protein]:malonyl-CoA C-acyltransferase(decarboxylating, oxoacyl- and enoyl-reducing and thioester-hydrolysing) (r_0209_rvs)
   H+ + NADPH + but-2-enoyl-[acp] → NADP(+) + butyryl-[acp]  (mitochondrion)
   Genes: KLMA_60271

122. (3R)-3-Hydroxybutanoyl-[acyl-carrier protein]:NADP+ oxidoreductase (r_0211_fwd)
   NADP(+) + (3R)-3-hydroxybutanoyl-[acp] → H+ + NADPH + acetoacetyl-[acp]  (mitochondrion)
   Genes: KLMA_70219

123. (3R)-3-Hydroxybutanoyl-[acyl-carrier protein]:NADP+ oxidoreductase (r_0211_rvs)
   H+ + NADPH + acetoacetyl-[acp] → NADP(+) + (3R)-3-hydroxybutanoyl-[acp]  (mitochondrion)
   Genes: KLMA_70219

124. (3R)-3-Hydroxydecanoyl-[acyl-carrier-protein]:NADP+ oxidoreductase (r_0213_fwd)
   NADP(+) + (3R)-3-hydroxydecanoyl-[acp] → H+ + NADPH + 3-oxodecanoyl-[acp]  (mitochondrion)
   Genes: KLMA_70219

125. (3R)-3-Hydroxydecanoyl-[acyl-carrier-protein]:NADP+ oxidoreductase (r_0213_rvs)
   H+ + NADPH + 3-oxodecanoyl-[acp] → NADP(+) + (3R)-3-hydroxydecanoyl-[acp]  (mitochondrion)
   Genes: KLMA_70219

126. Dodecanoyl-[acyl-carrier protein]: malonyl-CoA C-acyltransferase(decarboxylating, oxoacyl- and enoyl-reducing and thioester-hydrolysing) (r_0228_fwd)
   NADP(+) + dodecanoyl-[acp] → H+ + NADPH + trans-dodec-2-enoyl-[acp]  (mitochondrion)
   Genes: KLMA_60271

127. Dodecanoyl-[acyl-carrier protein]:malonyl-CoA C-acyltransferase(decarboxylating, oxoacyl- and enoyl-reducing) (r_0226_1_rvs)
   H+ + NADH + trans-dodec-2-enoyl-[acp] → NAD + dodecanoyl-[acp]  (mitochondrion)
   Genes: KLMA_40526

128. Dodecanoyl-[acyl-carrier protein]:malonyl-CoA C-acyltransferase(decarboxylating, oxoacyl- and enoyl-reducing) (r_0226_1_fwd)
   NAD + dodecanoyl-[acp] → H+ + NADH + trans-dodec-2-enoyl-[acp]  (mitochondrion)
   Genes: KLMA_40526

129. Dodecanoyl-[acyl-carrier protein]:malonyl-CoA C-acyltransferase(decarboxylating, oxoacyl- and enoyl-reducing) (r_0226_2_rvs)
   H+ + NADH + trans-dodec-2-enoyl-[acp] → NAD + dodecanoyl-[acp]  (mitochondrion)
   Genes: KLMA_70219

130. Dodecanoyl-[acyl-carrier protein]:malonyl-CoA C-acyltransferase(decarboxylating, oxoacyl- and enoyl-reducing) (r_0226_2_fwd)
   NAD + dodecanoyl-[acp] → H+ + NADH + trans-dodec-2-enoyl-[acp]  (mitochondrion)
   Genes: KLMA_70219

131. Dodecanoyl-[acyl-carrier protein]: malonyl-CoA C-acyltransferase(decarboxylating, oxoacyl- and enoyl-reducing and thioester-hydrolysing) (r_0228_rvs)
   H+ + NADPH + trans-dodec-2-enoyl-[acp] → NADP(+) + dodecanoyl-[acp]  (mitochondrion)
   Genes: KLMA_60271

132. Hexanoyl-[acyl-carrier protein]:oxoacyl- and enoyl-reducing and thioester-hydrolysing) (r_0237_fwd)
   NADP(+) + hexanoyl-[acp] → H+ + NADPH + trans-hex-2-enoyl-[acp]  (mitochondrion)
   Genes: KLMA_60271

133. (3R)-3-Hydroxybutanoyl-[acyl-carrier-protein] hydro-lyase (r_0233_1_rvs)
   H2O + trans-hex-2-enoyl-[acp] → (R)-3-hydroxyhexanoyl-[acp]  (mitochondrion)
   Genes: KLMA_40526

134. (3R)-3-Hydroxybutanoyl-[acyl-carrier-protein] hydro-lyase (r_0233_1_fwd)
   (R)-3-hydroxyhexanoyl-[acp] → H2O + trans-hex-2-enoyl-[acp]  (mitochondrion)
   Genes: KLMA_40526

135. (3R)-3-Hydroxybutanoyl-[acyl-carrier-protein] hydro-lyase (r_0233_2_rvs)
   H2O + trans-hex-2-enoyl-[acp] → (R)-3-hydroxyhexanoyl-[acp]  (mitochondrion)
   Genes: KLMA_70219

136. (3R)-3-Hydroxybutanoyl-[acyl-carrier-protein] hydro-lyase (r_0233_2_fwd)
   (R)-3-hydroxyhexanoyl-[acp] → H2O + trans-hex-2-enoyl-[acp]  (mitochondrion)
   Genes: KLMA_70219

137. Hexanoyl-[acyl-carrier protein]:malonyl-CoA C-acyltransferase(decarboxylating, oxoacyl- and enoyl-reducing) (r_0235_1_rvs)
   H+ + NADH + trans-hex-2-enoyl-[acp] → NAD + hexanoyl-[acp]  (mitochondrion)
   Genes: KLMA_40526

138. Hexanoyl-[acyl-carrier protein]:malonyl-CoA C-acyltransferase(decarboxylating, oxoacyl- and enoyl-reducing) (r_0235_1_fwd)
   NAD + hexanoyl-[acp] → H+ + NADH + trans-hex-2-enoyl-[acp]  (mitochondrion)
   Genes: KLMA_40526

139. Hexanoyl-[acyl-carrier protein]:malonyl-CoA C-acyltransferase(decarboxylating, oxoacyl- and enoyl-reducing) (r_0235_2_rvs)
   H+ + NADH + trans-hex-2-enoyl-[acp] → NAD + hexanoyl-[acp]  (mitochondrion)
   Genes: KLMA_70219

140. Hexanoyl-[acyl-carrier protein]:malonyl-CoA C-acyltransferase(decarboxylating, oxoacyl- and enoyl-reducing) (r_0235_2_fwd)
   NAD + hexanoyl-[acp] → H+ + NADH + trans-hex-2-enoyl-[acp]  (mitochondrion)
   Genes: KLMA_70219

141. Hexanoyl-[acyl-carrier protein]:oxoacyl- and enoyl-reducing and thioester-hydrolysing) (r_0237_rvs)
   H+ + NADPH + trans-hex-2-enoyl-[acp] → NADP(+) + hexanoyl-[acp]  (mitochondrion)
   Genes: KLMA_60271

142. Octanoyl-[acyl-carrier protein]:malonyl-CoA C-acyltransferase(decarboxylating, oxoacyl- and enoyl-reducing and thioester-hydrolysing) (r_0242_fwd)
   NADP(+) + octanoyl-ACP → H+ + NADPH + trans-oct-2-enoyl-[acp]  (mitochondrion)
   Genes: KLMA_60271

143. (3R)-3-Hydroxybutanoyl-[acyl-carrier-protein] hydro-lyase; (r_0218_1_rvs)
   H2O + trans-oct-2-enoyl-[acp] → (3R)-3-hydroxyoctanoyl-[acp]  (mitochondrion)
   Genes: KLMA_40526

144. (3R)-3-Hydroxybutanoyl-[acyl-carrier-protein] hydro-lyase; (r_0218_1_fwd)
   (3R)-3-hydroxyoctanoyl-[acp] → H2O + trans-oct-2-enoyl-[acp]  (mitochondrion)
   Genes: KLMA_40526

145. (3R)-3-Hydroxybutanoyl-[acyl-carrier-protein] hydro-lyase; (r_0218_2_rvs)
   H2O + trans-oct-2-enoyl-[acp] → (3R)-3-hydroxyoctanoyl-[acp]  (mitochondrion)
   Genes: KLMA_70219

146. (3R)-3-Hydroxybutanoyl-[acyl-carrier-protein] hydro-lyase; (r_0218_2_fwd)
   (3R)-3-hydroxyoctanoyl-[acp] → H2O + trans-oct-2-enoyl-[acp]  (mitochondrion)
   Genes: KLMA_70219

147. Octanoyl-[acyl-carrier protein]:malonyl-CoA C-acyltransferase(decarboxylating, oxoacyl- and enoyl-reducing) (r_0240_1_rvs)
   H+ + NADH + trans-oct-2-enoyl-[acp] → NAD + octanoyl-ACP  (mitochondrion)
   Genes: KLMA_40526

148. Octanoyl-[acyl-carrier protein]:malonyl-CoA C-acyltransferase(decarboxylating, oxoacyl- and enoyl-reducing) (r_0240_1_fwd)
   NAD + octanoyl-ACP → H+ + NADH + trans-oct-2-enoyl-[acp]  (mitochondrion)
   Genes: KLMA_40526

149. Octanoyl-[acyl-carrier protein]:malonyl-CoA C-acyltransferase(decarboxylating, oxoacyl- and enoyl-reducing) (r_0240_2_rvs)
   H+ + NADH + trans-oct-2-enoyl-[acp] → NAD + octanoyl-ACP  (mitochondrion)
   Genes: KLMA_70219

150. Octanoyl-[acyl-carrier protein]:malonyl-CoA C-acyltransferase(decarboxylating, oxoacyl- and enoyl-reducing) (r_0240_2_fwd)
   NAD + octanoyl-ACP → H+ + NADH + trans-oct-2-enoyl-[acp]  (mitochondrion)
   Genes: KLMA_70219

151. Octanoyl-[acyl-carrier protein]:malonyl-CoA C-acyltransferase(decarboxylating, oxoacyl- and enoyl-reducing and thioester-hydrolysing) (r_0242_rvs)
   H+ + NADPH + trans-oct-2-enoyl-[acp] → NADP(+) + octanoyl-ACP  (mitochondrion)
   Genes: KLMA_60271

152. Decanoyl-[acyl-carrier protein]:malonyl-CoA C-acyltransferase(decarboxylating, oxoacyl- and enoyl-reducing and thioester-hydrolysing) (r_0247_fwd)
   NADP(+) + decanoyl-[acp] → H+ + NADPH + trans-dec-2-enoyl-[acp]  (mitochondrion)
   Genes: KLMA_60271

153. (3R)-3-Hydroxybutanoyl-[acyl-carrier-protein] hydro-lyase (r_0215_1_rvs)
   H2O + trans-dec-2-enoyl-[acp] → (3R)-3-hydroxydecanoyl-[acp]  (mitochondrion)
   Genes: KLMA_40526

154. (3R)-3-Hydroxybutanoyl-[acyl-carrier-protein] hydro-lyase (r_0215_1_fwd)
   (3R)-3-hydroxydecanoyl-[acp] → H2O + trans-dec-2-enoyl-[acp]  (mitochondrion)
   Genes: KLMA_40526

155. (3R)-3-Hydroxybutanoyl-[acyl-carrier-protein] hydro-lyase (r_0215_2_rvs)
   H2O + trans-dec-2-enoyl-[acp] → (3R)-3-hydroxydecanoyl-[acp]  (mitochondrion)
   Genes: KLMA_70219

156. (3R)-3-Hydroxybutanoyl-[acyl-carrier-protein] hydro-lyase (r_0215_2_fwd)
   (3R)-3-hydroxydecanoyl-[acp] → H2O + trans-dec-2-enoyl-[acp]  (mitochondrion)
   Genes: KLMA_70219

157. Decanoyl-[acyl-carrier protein]:malonyl-CoA C-acyltransferase(decarboxylating, oxoacyl- and enoyl-reducing) (r_0245_1_rvs)
   H+ + NADH + trans-dec-2-enoyl-[acp] → NAD + decanoyl-[acp]  (mitochondrion)
   Genes: KLMA_40526

158. Decanoyl-[acyl-carrier protein]:malonyl-CoA C-acyltransferase(decarboxylating, oxoacyl- and enoyl-reducing) (r_0245_1_fwd)
   NAD + decanoyl-[acp] → H+ + NADH + trans-dec-2-enoyl-[acp]  (mitochondrion)
   Genes: KLMA_40526

159. Decanoyl-[acyl-carrier protein]:malonyl-CoA C-acyltransferase(decarboxylating, oxoacyl- and enoyl-reducing) (r_0245_2_rvs)
   H+ + NADH + trans-dec-2-enoyl-[acp] → NAD + decanoyl-[acp]  (mitochondrion)
   Genes: KLMA_70219

160. Decanoyl-[acyl-carrier protein]:malonyl-CoA C-acyltransferase(decarboxylating, oxoacyl- and enoyl-reducing) (r_0245_2_fwd)
   NAD + decanoyl-[acp] → H+ + NADH + trans-dec-2-enoyl-[acp]  (mitochondrion)
   Genes: KLMA_70219

161. Decanoyl-[acyl-carrier protein]:malonyl-CoA C-acyltransferase(decarboxylating, oxoacyl- and enoyl-reducing and thioester-hydrolysing) (r_0247_rvs)
   H+ + NADPH + trans-dec-2-enoyl-[acp] → NADP(+) + decanoyl-[acp]  (mitochondrion)
   Genes: KLMA_60271

162. Tetradecanoyl-[acyl-carrier protein]:malonyl-CoA C-acyltransferase(decarboxylating, oxoacyl- and enoyl-reducing and thioester-hydrolysing) (r_0254_fwd)
   NADP(+) + tetradecanoyl-[acp] → H+ + NADPH + trans-tetradec-2-enoyl-[acp]  (mitochondrion)
   Genes: KLMA_60271

163. (3R)-3-Hydroxypalmitoyl-[acyl-carrier-protein] hydro-lyase (r_0224_1_rvs)
   H2O + trans-tetradec-2-enoyl-[acp] → (3R)-3-hydroxytetradecanoyl-[acp]  (mitochondrion)
   Genes: KLMA_40526

164. (3R)-3-Hydroxypalmitoyl-[acyl-carrier-protein] hydro-lyase (r_0224_1_fwd)
   (3R)-3-hydroxytetradecanoyl-[acp] → H2O + trans-tetradec-2-enoyl-[acp]  (mitochondrion)
   Genes: KLMA_40526

165. (3R)-3-Hydroxypalmitoyl-[acyl-carrier-protein] hydro-lyase (r_0224_2_rvs)
   H2O + trans-tetradec-2-enoyl-[acp] → (3R)-3-hydroxytetradecanoyl-[acp]  (mitochondrion)
   Genes: KLMA_70219

166. (3R)-3-Hydroxypalmitoyl-[acyl-carrier-protein] hydro-lyase (r_0224_2_fwd)
   (3R)-3-hydroxytetradecanoyl-[acp] → H2O + trans-tetradec-2-enoyl-[acp]  (mitochondrion)
   Genes: KLMA_70219

167. Tetradecanoyl-[acyl-carrier protein]:malonyl-CoA C-acyltransferase(decarboxylating, oxoacyl- and enoyl-reducing) (r_0252_1_rvs)
   H+ + NADH + trans-tetradec-2-enoyl-[acp] → NAD + tetradecanoyl-[acp]  (mitochondrion)
   Genes: KLMA_40526

168. Tetradecanoyl-[acyl-carrier protein]:malonyl-CoA C-acyltransferase(decarboxylating, oxoacyl- and enoyl-reducing) (r_0252_1_fwd)
   NAD + tetradecanoyl-[acp] → H+ + NADH + trans-tetradec-2-enoyl-[acp]  (mitochondrion)
   Genes: KLMA_40526

169. Tetradecanoyl-[acyl-carrier protein]:malonyl-CoA C-acyltransferase(decarboxylating, oxoacyl- and enoyl-reducing) (r_0252_2_rvs)
   H+ + NADH + trans-tetradec-2-enoyl-[acp] → NAD + tetradecanoyl-[acp]  (mitochondrion)
   Genes: KLMA_70219

170. Tetradecanoyl-[acyl-carrier protein]:malonyl-CoA C-acyltransferase(decarboxylating, oxoacyl- and enoyl-reducing) (r_0252_2_fwd)
   NAD + tetradecanoyl-[acp] → H+ + NADH + trans-tetradec-2-enoyl-[acp]  (mitochondrion)
   Genes: KLMA_70219

171. Tetradecanoyl-[acyl-carrier protein]:malonyl-CoA C-acyltransferase(decarboxylating, oxoacyl- and enoyl-reducing and thioester-hydrolysing) (r_0254_rvs)
   H+ + NADPH + trans-tetradec-2-enoyl-[acp] → NADP(+) + tetradecanoyl-[acp]  (mitochondrion)
   Genes: KLMA_60271

172. Hexadecanoyl-[acyl-carrier protein:malonyl-CoA C-acyltransferase(decarboxylating, oxoacyl- and enoyl-reducing and thioester-hydrolysing) (r_0259_fwd)
   NADP(+) + hexadecanoyl-[acp] → H+ + NADPH + trans-hexadec-2-enoyl-[acp]  (mitochondrion)
   Genes: KLMA_60271

173. (3R)-3-Hydroxypalmitoyl-[acyl-carrier-protein] hydro-lyase (r_0221_1_rvs)
   H2O + trans-hexadec-2-enoyl-[acp] → (3R)-3-hydroxypalmitoyl-[acp]  (mitochondrion)
   Genes: KLMA_40526

174. (3R)-3-Hydroxypalmitoyl-[acyl-carrier-protein] hydro-lyase (r_0221_1_fwd)
   (3R)-3-hydroxypalmitoyl-[acp] → H2O + trans-hexadec-2-enoyl-[acp]  (mitochondrion)
   Genes: KLMA_40526

175. (3R)-3-Hydroxypalmitoyl-[acyl-carrier-protein] hydro-lyase (r_0221_2_rvs)
   H2O + trans-hexadec-2-enoyl-[acp] → (3R)-3-hydroxypalmitoyl-[acp]  (mitochondrion)
   Genes: KLMA_70219

176. (3R)-3-Hydroxypalmitoyl-[acyl-carrier-protein] hydro-lyase (r_0221_2_fwd)
   (3R)-3-hydroxypalmitoyl-[acp] → H2O + trans-hexadec-2-enoyl-[acp]  (mitochondrion)
   Genes: KLMA_70219

177. Hexadecanoyl-[acyl-carrier protein]:malonyl-CoA C-acyltransferase(decarboxylating, oxoacyl- and enoyl-reducing) (r_0257_1_rvs)
   H+ + NADH + trans-hexadec-2-enoyl-[acp] → NAD + hexadecanoyl-[acp]  (mitochondrion)
   Genes: KLMA_40526

178. Hexadecanoyl-[acyl-carrier protein]:malonyl-CoA C-acyltransferase(decarboxylating, oxoacyl- and enoyl-reducing) (r_0257_1_fwd)
   NAD + hexadecanoyl-[acp] → H+ + NADH + trans-hexadec-2-enoyl-[acp]  (mitochondrion)
   Genes: KLMA_40526

179. Hexadecanoyl-[acyl-carrier protein]:malonyl-CoA C-acyltransferase(decarboxylating, oxoacyl- and enoyl-reducing) (r_0257_2_rvs)
   H+ + NADH + trans-hexadec-2-enoyl-[acp] → NAD + hexadecanoyl-[acp]  (mitochondrion)
   Genes: KLMA_70219

180. Hexadecanoyl-[acyl-carrier protein]:malonyl-CoA C-acyltransferase(decarboxylating, oxoacyl- and enoyl-reducing) (r_0257_2_fwd)
   NAD + hexadecanoyl-[acp] → H+ + NADH + trans-hexadec-2-enoyl-[acp]  (mitochondrion)
   Genes: KLMA_70219

181. Hexadecanoyl-[acyl-carrier protein:malonyl-CoA C-acyltransferase(decarboxylating, oxoacyl- and enoyl-reducing and thioester-hydrolysing) (r_0259_rvs)
   H+ + NADPH + trans-hexadec-2-enoyl-[acp] → NADP(+) + hexadecanoyl-[acp]  (mitochondrion)
   Genes: KLMA_60271

182. hexadecanoyl-CoA:NADP+ trans-2-oxidoreductase; (r_0274_fwd)
   NADP(+) + palmitoyl-CoA → H+ + NADPH + hexadec-2-enoyl-CoA  (mitochondrion)
   Genes: KLMA_60271

183. hexadecanoyl-CoA:NADP+ trans-2-oxidoreductase; (r_0274_rvs)
   H+ + NADPH + hexadec-2-enoyl-CoA → NADP(+) + palmitoyl-CoA  (mitochondrion)
   Genes: KLMA_60271

184. trans-Dec-2-enoyl-CoA reductase (r_0302_fwd)
   NADP(+) + decanoyl-CoA → H+ + NADPH + trans-dec-2-enoyl-CoA  (mitochondrion)
   Genes: KLMA_60271

185. (S)-Hydroxydecanoyl-CoA hydro-lyase (r_0292_rvs)
   H2O + trans-dec-2-enoyl-CoA → (R)-3-hydroxydecanoyl-CoA  (mitochondrion)
   Genes: KLMA_70426

186. (S)-hydroxydecanoyl-CoA:NAD+ oxidoreductase (r_0290_1_fwd)
   NAD + (R)-3-hydroxydecanoyl-CoA → H+ + NADH + 3-oxodecanoyl-CoA  (mitochondrion)
   Genes: KLMA_70426

187. (S)-hydroxydecanoyl-CoA:NAD+ oxidoreductase (r_0290_1_rvs)
   H+ + NADH + 3-oxodecanoyl-CoA → NAD + (R)-3-hydroxydecanoyl-CoA  (mitochondrion)
   Genes: KLMA_70426

188. (S)-hydroxydecanoyl-CoA:NAD+ oxidoreductase (r_0290_2_fwd)
   NAD + (R)-3-hydroxydecanoyl-CoA → H+ + NADH + 3-oxodecanoyl-CoA  (mitochondrion)
   Genes: KLMA_30357

189. (S)-hydroxydecanoyl-CoA:NAD+ oxidoreductase (r_0290_2_rvs)
   H+ + NADH + 3-oxodecanoyl-CoA → NAD + (R)-3-hydroxydecanoyl-CoA  (mitochondrion)
   Genes: KLMA_30357

190. (S)-Hydroxydecanoyl-CoA hydro-lyase (r_0292_fwd)
   (R)-3-hydroxydecanoyl-CoA → H2O + trans-dec-2-enoyl-CoA  (mitochondrion)
   Genes: KLMA_70426

191. trans-Dec-2-enoyl-CoA reductase (r_0302_rvs)
   H+ + NADPH + trans-dec-2-enoyl-CoA → NADP(+) + decanoyl-CoA  (mitochondrion)
   Genes: KLMA_60271

192. trans-Dodec-2-enoyl-CoA reductase (r_0304_fwd)
   NADP(+) + lauroyl-CoA → H+ + NADPH + trans-dodec-2-enoyl-CoA  (mitochondrion)
   Genes: KLMA_60271

193. (S)-3-Hydroxydodecanoyl-CoA hydro-lyase (r_0279_rvs)
   H2O + trans-dodec-2-enoyl-CoA → (R)-3-hydroxylauroyl-CoA  (mitochondrion)
   Genes: KLMA_70426

194. (S)-3-Hydroxydodecanoyl-CoA hydro-lyase (r_0279_fwd)
   (R)-3-hydroxylauroyl-CoA → H2O + trans-dodec-2-enoyl-CoA  (mitochondrion)
   Genes: KLMA_70426

195. trans-Dodec-2-enoyl-CoA reductase (r_0304_rvs)
   H+ + NADPH + trans-dodec-2-enoyl-CoA → NADP(+) + lauroyl-CoA  (mitochondrion)
   Genes: KLMA_60271

196. trans-Hex-2-enoyl-CoA reductase (r_0306_rvs)
   NADP(+) + hexanoyl-CoA → H+ + NADPH + trans-hex-2-enoyl-CoA  (mitochondrion)
   Genes: KLMA_60271